Recon3D (draeger-lab/ModelPolisher): Fatty acid oxidation (part 4 of 7)
Organism: Homo sapiens
961 reactions and 90 genes.

- CoA + 3-Oxoeicosanoyl Coenzyme A → Acetyl Coenzyme A + Stearoyl Coenzyme A (N-C18:0 Coenzyme A) in the mitochondrion. Acetyl Coenzyme A C-Acyltransferase (EC 2.3.1.16, 1.1.1.211), encoded by HADHA or HADHB or ACAA2.
- 10 H2O + 10 NAD+ + 10 CoA + 6 FAD + Adrenoyl Coenzyme A → 10 H+ + 10 NADH + 11 Acetyl Coenzyme A + 6 FADH2 in the mitochondrion. Enoyl Coenzyme A Hydratase (EC 4.2.1.17, 1.1.1.35, 1.1.1.211, 1.3.8.7, 1.3.8.8, 1.3.8.9, 2.3.1.16), encoded by ACAA1 or HSD17B10 or ACADVL or HADHA or ACADL or ACADM or ECHS1 or HADHB or HADH or ACAA2 or ACAD9.
- 2,6 Dimethylheptanoyl Carnitine [cytosol] ⇌ 2,6 Dimethylheptanoyl Carnitine [mitochondrion]. Transport of 2, 6 Dimethylheptanoyl Carnitine, Mitochondrial, no gene assigned. dmhptcoa is 'special' because its biochemical fat isn't known NJ
- ATP + CoA + Octadecanoate (N-C18:0) → AMP + Diphosphate + Stearoyl Coenzyme A (N-C18:0 Coenzyme A) in the cytosol. C180 Fatty Acid Activation (EC 6.2.1.3), encoded by ACSL3 or ACSL5 or ACSL3 or ACSL1. TV catalyzed by acyl-CoA synthetases
- ATP + CoA + Octadecenoate (N-C18:1) → AMP + Diphosphate + Octadecenoyl Coenzyme A (N-C18:1 Coenzyme A) in the cytosol. C181 Fatty Acid Activation (EC 6.2.1.3), encoded by ACSL1 or ACSL3 or ACSL3 or ACSL4 or ACSBG2. TV catalyzed by acyl-CoA synthetases
- ATP + CoA + Arachidic Acid → AMP + Diphosphate + Arachidoyl Coenzyme A in the cytosol. Fatty-Acid- Coenzyme A Ligase (EC 6.2.1.3), encoded by ACSL1. PMID 15292367.
- ATP + CoA + Phytanate → AMP + Diphosphate + Phytanoyl Coenzyme A in the cytosol. Fatty-Acid- Coenzyme A Ligase (EC 6.2.1.3), encoded by SLC27A2.
- ATP + CoA + Lignocerate → AMP + Diphosphate + Tetracosanoyl Coenzyme A in the cytosol. Fatty-Acid- Coenzyme A Ligase (EC 6.2.1.3), encoded by ACSL1. PMID 15292367.
- ATP + CoA + Nervonic Acid → AMP + Diphosphate + Cis-15-Tetracosenoyl Coenzyme A in the cytosol. Fatty-Acid- Coenzyme A Ligase (EC 6.2.1.3), encoded by ACSL1. PMID 15292367.
- CoA + ATP + Butyrate → AMP + Diphosphate + Butanoyl Coenzyme A in the mitochondrion. Fatty-Acid- Coenzyme A Ligase (Butanoate), Mitochondrial (EC 6.2.1.2), encoded by ACSM1. PMID 11470804, 3297476. JLR changed EC from 6.2.1.3 (long chain fatty-acyl CoA ligase) to 6.2.1.2 (butyrate-CoA ligase) - NCD
- ATP + CoA + Octanoate (N-C8:0) → AMP + Diphosphate + Octanoyl Coenzyme A (N-C8:0 Coenzyme A) in the cytosol. Fatty-Acid- Coenzyme A Ligase (Octanoate) (EC 6.2.1.2), encoded by ACSL3 or ACSL3. JLR Also 6.2.1.3
- L-Carnitine + Octanoyl Coenzyme A (N-C8:0 Coenzyme A) ⇌ CoA + Octanoyl Carnitine in the cytosol. Production of Octanoylcarnitine, encoded by CPT1A or CPT1B or CPT1C. PMID 21083904, 20413428.
- Octanoyl Carnitine [cytosol] → Octanoyl Carnitine [extracellular space]. Transport of Octanoyl Carnitine into the Extra Cellular Space, no gene assigned. elevated in MCAD
- NAD+ + CoA + Oxygen + H2O + (9Z,12Z,15Z,18Z)-Tetracosatetraenoyl Coenzyme A → H+ + NADH + Acetyl Coenzyme A + Hydrogen Peroxide + Adrenoyl Coenzyme A in the peroxisome. Beta Oxidation of Long Chain Fatty Acid (EC 4.2.1.74), encoded by (ACOX1 and HSD17B4 and ACAA1) or (ACOX1 and ACAA1 and EHHADH) or (ACAA1 and ACOX1 and EHHADH) or (HSD17B4 and ACAA1 and ACOX1). _1 round beta ox - - in peroxisome, no fad, 1ste set of beta-ox is by acyl-coa oxidase (passes electrons directly to o2 -> h2o2) peroxisomal (very long chain FA) c24:4,n-6 -> c22:4, n-6 - final '6' in abbreviation indicates omega6 FA 4 step FAO lumped for 2 rounds  also includes EC 1.1.1.35, 1.1.1.211, 1.3.3.6, 4.2.1.17, 4.2.1.74 NJ
- Acetyl Coenzyme A + L-Carnitine ⇌ CoA + O-Acetylcarnitine in the peroxisome. Carnitine O-Acetyltransferase, Reverse Direction, Peroxisomal (EC 2.3.1.7), encoded by CRAT. PMID 7829107.
- CoA + 3-Oxolinoleoyl Coenzyme A ⇌ Acetyl Coenzyme A + Cis,Cis-Palmito-7,10-Dienoyl Coenzyme A in the peroxisome. Acetyl Coenzyme A C-Acyltransferase (EC 2.3.1.16), encoded by ACAA1. PMID 10407780, 7923814, 9568246, 9920399.
- FAD + Cis,Cis-Palmito-7,10-Dienoyl Coenzyme A ⇌ FADH2 + Trans,Cis,Cis-2,7,10-Hexadecatrienoyl Coenzyme A in the peroxisome. RE1517X (EC 1.3.99.13), encoded by ACOX1 or ACOX3. PMID 10407780, 11356167, 8973539.
- H2O + Trans,Cis,Cis-2,7,10-Hexadecatrienoyl Coenzyme A ⇌ (3S)-3-Hydroxy-Cis,Cis-Palmito-7,10-Dienoyl Coenzyme A in the peroxisome. Enoyl Coenzyme A Hydratase (EC 4.2.1.17), encoded by EHHADH. PMID 10407780, 7775433, 7923814, 9568246, 9920399.
- NAD+ + (3S)-3-Hydroxy-Cis,Cis-Palmito-7,10-Dienoyl Coenzyme A ⇌ H+ + NADH + 3-Oxo-Cis,Cis-7,10-Hexadecadienoyl Coenzyme A in the peroxisome. 3-Hydroxyacyl Coenzyme A Dehydrogenase (EC 1.1.1.35), encoded by HSD17B4 or EHHADH. PMID 10407780, 7775433.
- CoA + 3-Oxo-Cis,Cis-7,10-Hexadecadienoyl Coenzyme A ⇌ Acetyl Coenzyme A + Cis,Cis-Myristo-5,8-Dienoyl Coenzyme A in the peroxisome. Acetyl Coenzyme A C-Acyltransferase (EC 2.3.1.16), encoded by ACAA1. PMID 10407780, 7775433, 7923814, 9568246, 9920399.
- FAD + Cis,Cis-Myristo-5,8-Dienoyl Coenzyme A → FADH2 + Trans-2-Cis,Cis-5,8-Tetradecatrienoyl Coenzyme A in the peroxisome. RE1518X (EC 1.3.99.13), encoded by ACOX1 or ACOX3. PMID 10407780, 11356167, 8973539.
- H2O + Trans-2-Cis,Cis-5,8-Tetradecatrienoyl Coenzyme A ⇌ 3(S)-Hydroxy-5Z,8Z-Tetradecadienoyl Coenzyme A in the peroxisome. Enoyl Coenzyme A Hydratase (EC 4.2.1.17), encoded by EHHADH. PMID 10407780, 7923814, 9568246, 9920399.
- NAD+ + 3(S)-Hydroxy-5Z,8Z-Tetradecadienoyl Coenzyme A ⇌ H+ + NADH + 3-Oxo-Cis,Cis-5,8-Tetradecadienoyl Coenzyme A in the peroxisome. 3-Hydroxyacyl Coenzyme A Dehydrogenase (EC 1.1.1.35), encoded by HSD17B4 or EHHADH. PMID 11451959.
- CoA + 3-Oxo-Cis,Cis-5,8-Tetradecadienoyl Coenzyme A ⇌ Acetyl Coenzyme A + Cis,Cis-3,6-Dodecadienoyl Coenzyme A in the peroxisome. Acetyl Coenzyme A C-Acyltransferase (EC 2.3.1.16), encoded by ACAA1. PMID 10407780, 7923814, 9568246, 9920399.
- Cis,Cis-3,6-Dodecadienoyl Coenzyme A ⇌ Trans,Cis-Lauro-2,6-Dienoyl Coenzyme A in the peroxisome. Dodecenoyl Coenzyme A Isomerase (EC 5.3.3.8), encoded by ECI2 or EHHADH. PMID 10407780.
- H2O + Trans,Cis-Lauro-2,6-Dienoyl Coenzyme A ⇌ (3S)-3-Hydroxydodec-Cis-6-Enoyl Coenzyme A in the peroxisome. Enoyl Coenzyme A Hydratase (EC 4.2.1.17), encoded by EHHADH. PMID 10407780, 7923814, 9568246, 9920399.
- NAD+ + (3S)-3-Hydroxydodec-Cis-6-Enoyl Coenzyme A ⇌ H+ + NADH + 3-Oxolaur-6-Cis-Enoyl Coenzyme A in the peroxisome. RE1527X, encoded by HSD17B4 or EHHADH.
- CoA + 3-Oxolaur-6-Cis-Enoyl Coenzyme A ⇌ Acetyl Coenzyme A + 4-Decenoyl Coenzyme A in the peroxisome. Acetyl Coenzyme A C-Acyltransferase (EC 2.3.1.16), encoded by ACAA1. PMID 10407780, 7923814, 9568246, 9920399.
- CoA + 3-Oxo-Dihomo-Gama-Linolenoyl Coenzyme A ⇌ Acetyl Coenzyme A + Gamma-Linolenoyl Coenzyme A in the peroxisome. Acetyl Coenzyme A C-Acyltransferase (EC 2.3.1.16), encoded by ACAA1. PMID 10407780, 7775433.
- CoA + 3-Oxo-6Z,9Z,12Z-Octadecatrienoyl Coenzyme A ⇌ Acetyl Coenzyme A + 4Z,7Z,10Z-Hexadecatrienoyl Coenzyme A in the peroxisome. Acetyl Coenzyme A C-Acyltransferase (EC 2.3.1.16), encoded by ACAA1. PMID 10407780, 7775433.
- Oxygen + 4Z,7Z,10Z-Hexadecatrienoyl Coenzyme A → Hydrogen Peroxide + 2E,4Z,7Z,10Z-Hexadecatetraenoyl Coenzyme A in the peroxisome. Acyl Coenzyme A Oxidase (EC 1.3.3.6), encoded by ACOX3 or ACOX2 or ACOX1. PMID 10407780, 7775433.
- H+ + NADPH + 2E,4Z,7Z,10Z-Hexadecatetraenoyl Coenzyme A ⇌ NADP+ + 3Z,7Z,10Z-Hexadecatrienoyl Coenzyme A in the peroxisome. 2,4-Dienoyl Coenzyme A Reductase (NADPH) (EC 1.3.1.34), encoded by DECR2. PMID 10407780, 7775433.
- 3Z,7Z,10Z-Hexadecatrienoyl Coenzyme A ⇌ Trans,Cis,Cis-2,7,10-Hexadecatrienoyl Coenzyme A in the peroxisome. Dodecenoyl Coenzyme A Isomerase (EC 5.3.3.8), encoded by ECI2 or EHHADH. PMID 10407780, 7775433.
- 2 H+ + CoA + 3-Oxo-All-Cis-6,9,12,15,18-Tetracosapentaenoyl Coenzyme A ⇌ Acetyl Coenzyme A + Adrenoyl Coenzyme A in the peroxisome. Acetyl Coenzyme A C-Acyltransferase (EC 2.3.1.16), encoded by ACAA1. PMID 11734209.
- Acetyl Coenzyme A + H2O → H+ + CoA + Acetate in the peroxisome. Choloyl Coenzyme A Hydrolase (EC 3.1.2.27), encoded by ACOT8. PMID 10092594, 16756494.
- NAD+ + CoA + Oxygen + H2O + Adrenoyl Coenzyme A → H+ + NADH + Acetyl Coenzyme A + Hydrogen Peroxide + Arachidonoyl Coenzyme A in the peroxisome. Beta Oxidation of Long Chain Fatty Acid (EC 4.2.1.74), encoded by (HSD17B4 and ACAA1 and ACOX1) or (ACOX1 and ACAA1 and EHHADH) or (ACAA1 and ACOX1 and EHHADH) or (ACOX1 and HSD17B4 and ACAA1). _1 round beta ox - in peroxisome, no fad, 1ste set of beta-ox is by acyl-coa oxidase (passes electrons directly to o2 -> h2o2) peroxisomal (very long chain FA) c22:4,n-6 -> c20:4, n-6 - final '6' in abbreviation indicates omega6 FA 4 step FAO lumped for 2 rounds  also includes EC 1.1.1.35, 1.1.1.211, 1.3.3.6, 4.2.1.17, 4.2.1.74 NJ
- Arachidonoyl Coenzyme A + L-Carnitine → CoA + C20:4 Carnitine in the peroxisome. Palmitoyl Coenzyme A:L-Carnitine O-Palmitoyltransferase (EC 2.3.1.21), encoded by CPT1A and CPT2. PMID 1735445, 1988962, 2355017, 6361812, 7892212.
- Oxygen + Arachidonoyl Coenzyme A → Hydrogen Peroxide + 2-Trans-Cis,Cis,Cis,Cis-4,8,11,14-Eicosapentaenoyl Coenzyme A in the peroxisome. Acyl Coenzyme A Oxidase (EC 1.3.3.6), encoded by ACOX3 or ACOX2 or ACOX1. PMID 10407780, 7775433.
- H+ + NADPH + 2-Trans-Cis,Cis,Cis,Cis-4,8,11,14-Eicosapentaenoyl Coenzyme A ⇌ NADP+ + Trans-3-Cis-8,11,14-Eicosatetraenoyl Coenzyme A in the peroxisome. 2,4-Dienoyl Coenzyme A Reductase (NADPH) (EC 1.3.1.34), encoded by DECR2. PMID 10407780, 7775433.
- Trans-2-Cis,Cis,Cis-8,11,14-Eicosatetraenoyl Coenzyme A ⇌ Trans-3-Cis-8,11,14-Eicosatetraenoyl Coenzyme A in the peroxisome. Dodecenoyl Coenzyme A Isomerase (EC 5.3.3.8), encoded by ECI2 or EHHADH. PMID 10407780, 7775433.
- 5 NAD+ + 5 CoA + 2 Oxygen + 5 H2O + Gamma-Linolenoyl Coenzyme A → 5 H+ + 5 NADH + 5 Acetyl Coenzyme A + Octanoyl Coenzyme A (N-C8:0 Coenzyme A) + 2 Hydrogen Peroxide in the peroxisome. Beta Oxidation of Long Chain Fatty Acid (EC 4.2.1.74), encoded by (HSD17B4 and ACAA1 and ACOX1) or (ACAA1 and ACOX1 and EHHADH) or (ACOX1 and HSD17B4 and ACAA1) or (ACOX1 and ACAA1 and EHHADH). _5 rounds of beta ox, 3 degrees loss of saturation -> only 2 fad oxidized to fadh2 - in peroxisome, no fad, 1ste set of beta-ox is by acyl-coa oxidase (passes electrons directly to o2 -> h2o2) peroxisomal (very long chain FA) c18:3,n-6 -> c8:0, 4 step FAO lumped for 2 rounds  also includes EC 1.1.1.35, 1.1.1.211, 1.3.3.6, 4.2.1.17, 4.2.1.74 NJ
- Octanoyl Coenzyme A (N-C8:0 Coenzyme A) + L-Carnitine → CoA + Octanoyl Carnitine in the peroxisome. Octanoyl Coenzyme A:L-Carnitine O-Octanoyltransferase (EC 2.3.1.137), encoded by CROT. PMID 1735445, 1988962, 2355017, 6361812, 7892212.
- NAD+ + CoA + Octanoyl Coenzyme A (N-C8:0 Coenzyme A) + Oxygen + H2O → H+ + NADH + Acetyl Coenzyme A + Hydrogen Peroxide + Hexanoyl Coenzyme A (N-C6:0Coenzyme A) in the peroxisome. Fatty Acid Beta Oxidation (C8->C6), Peroxisomal, encoded by ACOX1 and EHHADH and HSD17B4 and ACAA1. PMID 11411544.
- NAD+ + CoA + Oxygen + H2O + Hexanoyl Coenzyme A (N-C6:0Coenzyme A) → H+ + NADH + Acetyl Coenzyme A + Hydrogen Peroxide + Butanoyl Coenzyme A in the peroxisome. Fatty Acid Beta Oxidation (C6->C4), Peroxisomal, encoded by ACOX1 and EHHADH and HSD17B4 and ACAA1. PMID 11356164.
- Oxygen + Butanoyl Coenzyme A → Hydrogen Peroxide + Crotonoyl Coenzyme A in the peroxisome. Acyl Coenzyme A Oxidase (EC 1.3.3.6), encoded by ACOX3 or ACOX1. PMID 13295225, 3597357.
- H2O + Hexanoyl Coenzyme A (N-C6:0Coenzyme A) ⇌ H+ + CoA + Hexanoate (N-C6:0) in the peroxisome. Acylcoa Hydrolase, Peroxisome, no gene assigned.
- Oxygen + Hexanoyl Coenzyme A (N-C6:0Coenzyme A) → Hydrogen Peroxide + Trans-Hex-2-Enoyl Coenzyme A in the peroxisome. Acyl Coenzyme A Oxidase (EC 1.3.3.6), encoded by ACOX3 or ACOX1. PMID 13295225, 3597357.
- NAD+ + CoA + H2O + Trans-Hex-2-Enoyl Coenzyme A → H+ + NADH + Acetyl Coenzyme A + Butanoyl Coenzyme A in the peroxisome. Fatty Acid Beta Oxidation (C6:1->C4:0), Peroxisomal, encoded by EHHADH and HSD17B4 and ACAA1. PMID 20064629. peroxisomal beta oxidation reaction.the butyryl coA is then transported to mitochondria, where it is further oxidized.
- H2O + Trans-Hex-2-Enoyl Coenzyme A → 3S-Hydroxy-Hexanoyl Coenzyme A in the peroxisome. Enoyl Coenzyme A Hydratase (EC 4.2.1.17), encoded by EHHADH. PMID 8012501, 8188243.
- NAD+ + 3S-Hydroxy-Hexanoyl Coenzyme A → H+ + NADH + 3-Oxo-Hexanoyl Coenzyme A in the peroxisome. 3-Hydroxyacyl Coenzyme A Dehydrogenase (EC 1.1.1.35, 1.1.1.211), encoded by EHHADH or HSD17B4. PMID 10231530, 10329704, 1550553, 1651711, 7150615, 8188243, 8687463, 9553139.
- CoA + 3-Oxo-Hexanoyl Coenzyme A → Acetyl Coenzyme A + Butanoyl Coenzyme A in the peroxisome. Acetyl Coenzyme A C-Acyltransferase (EC 2.3.1.16), encoded by ACAA1 or MYO5B. PMID 10806397, 1121274, 1679347, 1735445, 1979337, 2048733, 3194209, 6378901, 8241273, 1550553.
- Octanoyl Coenzyme A (N-C8:0 Coenzyme A) + Oxygen → Hydrogen Peroxide + (2E)-Octenoyl Coenzyme A in the peroxisome. Acyl Coenzyme A Oxidase (EC 1.3.3.6), encoded by ACOX3 or ACOX1. PMID 13295225, 3597357.
- H2O + (2E)-Octenoyl Coenzyme A → 3S-Hydroxy-Octanoyl Coenzyme A in the peroxisome. Enoyl Coenzyme A Hydratase (EC 4.2.1.17), encoded by EHHADH. PMID 8012501, 8188243, 13295248.
- NAD+ + 3S-Hydroxy-Octanoyl Coenzyme A → H+ + NADH + 3-Oxo-Octanoyl Coenzyme A in the peroxisome. 3-Hydroxyacyl Coenzyme A Dehydrogenase (EC 1.1.1.35, 1.1.1.211), encoded by EHHADH or HSD17B4. PMID 10231530, 10329704, 1550553, 1651711, 7150615, 8188243, 8687463, 9553139.
- CoA + 3-Oxo-Octanoyl Coenzyme A → Acetyl Coenzyme A + Hexanoyl Coenzyme A (N-C6:0Coenzyme A) in the peroxisome. Acetyl Coenzyme A C-Acyltransferase (EC 2.3.1.16), encoded by ACAA1 or MYO5B. PMID 1121274, 1679347, 3194209, 6378901, 8241273, 1550553.
- Oxygen + Gamma-Linolenoyl Coenzyme A → Hydrogen Peroxide + 2E,6Z,9Z,12Z-Octadecatetraenoyl Coenzyme A in the peroxisome. Acyl Coenzyme A Oxidase (EC 1.3.3.6), encoded by ACOX3 or ACOX2 or ACOX1. PMID 10407780, 7775433.
- H2O + 2E,6Z,9Z,12Z-Octadecatetraenoyl Coenzyme A ⇌ 3(S)-Hydroxy-6Z,9Z,12Z-Octadecatrienoyl Coenzyme A in the peroxisome. Enoyl Coenzyme A Hydratase (EC 4.2.1.17), encoded by EHHADH. PMID 10407780, 7775433.
- NAD+ + 3(S)-Hydroxy-6Z,9Z,12Z-Octadecatrienoyl Coenzyme A ⇌ H+ + NADH + 3-Oxo-6Z,9Z,12Z-Octadecatrienoyl Coenzyme A in the peroxisome. 3-Hydroxyacyl Coenzyme A Dehydrogenase (EC 1.1.1.35), encoded by HSD17B4 or EHHADH. PMID 10407780, 7775433.
- FAD + 4-Decenoyl Coenzyme A ⇌ FADH2 + 2,4-Decadienoyl Coenzyme A in the peroxisome. RE1519X (EC 1.3.99.13), encoded by ACOX1 or ACOX3. PMID 10407780, 11356167, 8973539.
- H+ + NADPH + 2,4-Decadienoyl Coenzyme A → NADP+ + 3-Decenoyl Coenzyme A in the peroxisome. Fatty Acid Beta Oxidation (C10:2->C10:1), Peroxisomal, encoded by DECR2. PMID 11514237. 2,4-dienoyl coA reductase
- 3-Decenoyl Coenzyme A → Trans-Dec-2-Enoyl Coenzyme A in the peroxisome. Isomerization (C10:1), Peroxisomal, encoded by EHHADH or ECI2. PMID 2303409, 10419495. delta3-cis->delta 2-trans isomerase
- H2O + Trans-Dec-2-Enoyl Coenzyme A → (S)-3-Hydroxydecanoyl Coenzyme A in the peroxisome. (S)-Hydroxydecanoyl Coenzyme A Hydro-Lyase (EC 4.2.1.17), encoded by HADHA and EHHADH and ECHS1. PMID 8012501, 8188243.
- NAD+ + (S)-3-Hydroxydecanoyl Coenzyme A → H+ + NADH + 3-Oxodecanoyl Coenzyme A in the peroxisome. (S)-Hydroxydecanoyl Coenzyme A:NAD+ Oxidoreductase (EC 1.1.1.35), encoded by HADHA and EHHADH and HADH. PMID 10231530, 10329704, 1550553, 1651711, 7150615, 8188243, 8687463, 9553139.
- CoA + 3-Oxodecanoyl Coenzyme A → Acetyl Coenzyme A + Octanoyl Coenzyme A (N-C8:0 Coenzyme A) in the peroxisome. Acetyl Coenzyme A C-Acetyltransferase (Octanoyl Coenzyme A), Peroxisomal (EC 2.3.1.16), encoded by ACAA1. PMID 1679347.
- NAD+ + CoA + H2O + Trans-Dec-2-Enoyl Coenzyme A → H+ + NADH + Acetyl Coenzyme A + Octanoyl Coenzyme A (N-C8:0 Coenzyme A) in the peroxisome. Fatty Acid Beta Oxidation (C10:1->C8:0), Peroxisomal, encoded by EHHADH and HSD17B4 and ACAA1. PMID 20558530. peroxisomal beta oxidation reaction.
- H+ + NADH + 2,4-Decadienoyl Coenzyme A → NAD+ + 3-Decenoyl Coenzyme A in the peroxisome. 2, 4-Dienoyl Coenzyme A Reductase (NADPH) (EC 1.3.1.34), encoded by DECR1 or DECR2. PMID 7775433, 11356164.
- Oxygen + 4-Decenoyl Coenzyme A → Hydrogen Peroxide + 2,4-Decadienoyl Coenzyme A in the peroxisome. Fatty Acid Beta Oxidation (C10:1->C10:2), Peroxisomal, encoded by ACOX1. PMID 18536048, 17458872. peroxisomal acyl coA oxidase reaction.
- 4-Decenoyl Coenzyme A → 2 H+ + 2,4-Decadienoyl Coenzyme A in the peroxisome. Acyl Coenzyme A Oxidase (EC 1.3.3.6), encoded by ACOX3 or ACOX1. PMID 8973539, 10407780, 11356167.
- NAD+ + CoA + Oxygen + H2O + (9Z,12Z,15Z,18Z,21Z)-Tetracosapentaenoyl Coenzyme A → H+ + NADH + Acetyl Coenzyme A + Hydrogen Peroxide + Docosa-7,10,13,16,19-All-Cis-Pentaenoyl Coenzyme A in the peroxisome. Beta Oxidation of Long Chain Fatty Acid (EC 4.2.1.74), encoded by (HSD17B4 and ACAA1 and ACOX1) or (ACAA1 and ACOX1 and EHHADH) or (ACOX1 and ACAA1 and EHHADH) or (ACOX1 and HSD17B4 and ACAA1). - in peroxisome, no fad, 1ste set of beta-ox is by acyl-coa oxidase (passes electrons directly to o2 -> h2o2) confusing name, sorry - accounting for omega3 vs omega6 FA peroxisomal (very long chain FA) c24:5,n-3 -> c22:5, n-3 4 step FAO lumped also includes EC 1.1.1.35, 1.1.1.211, 1.3.3.6, 4.2.1.17, 4.2.1.74 NJ
- NAD+ + CoA + Oxygen + H2O + Tetracosa-6,9,12,15,18-All-Cis-Pentaenoyl Coenzyme A → H+ + NADH + Acetyl Coenzyme A + Hydrogen Peroxide + (4Z,7Z,10Z,13Z,16Z)-Docosapentaenoyl Coenzyme A in the peroxisome. Beta Oxidation of Long Chain Fatty Acid (EC 4.2.1.74), encoded by (HSD17B4 and ACAA1 and ACOX1) or (ACOX1 and HSD17B4 and ACAA1) or (ACAA1 and ACOX1 and EHHADH) or (ACOX1 and ACAA1 and EHHADH). peroxisomal (very long chain FA) - - in peroxisome, no fad, 1ste set of beta-ox is by acyl-coa oxidase (passes electrons directly to o2 -> h2o2) c24:5,n-6 -> c22:5, n-6 4 step FAO lumped also includes EC 1.1.1.35, 1.1.1.211, 1.3.3.6, 4.2.1.17, 4.2.1.74 NJ
- 2 NAD+ + 2 CoA + 2 H2O + (4Z,7Z,10Z,13Z,16Z)-Docosapentaenoyl Coenzyme A → 2 H+ + 2 NADH + 2 Acetyl Coenzyme A + Gamma-Linolenoyl Coenzyme A in the peroxisome. Beta Oxidation of Long Chain Fatty Acid (EC 4.2.1.74), encoded by (HSD17B4 and ACAA1 and ACOX1) or (ACOX1 and ACAA1 and EHHADH) or (ACOX1 and HSD17B4 and ACAA1) or (ACAA1 and ACOX1 and EHHADH). _2 rounds of beta-ox, plus a loss of 2 degrees of desatuartion, so no fad is oxidized - in peroxisome, no fad, 1ste set of beta-ox is by acyl-coa oxidase (passes electrons directly to o2 -> h2o2) peroxisomal (very long chain FA) c22:5,n-6 -> c18:3, n-6 - final '6' in abbreviation indicates omega6 FA 4 step FAO lumped for 2 rounds  also includes EC 1.1.1.35, 1.1.1.211, 1.3.3.6, 4.2.1.17, 4.2.1.74 NJ
- NAD+ + CoA + Oxygen + H2O + (4Z,7Z,10Z,13Z,16Z)-Docosapentaenoyl Coenzyme A → H+ + NADH + Acetyl Coenzyme A + Hydrogen Peroxide + Eicosa-5,8,11,14,17-All-Cis-Pentaenoyl Coenzyme A in the peroxisome. Beta Oxidation of Long Chain Fatty Acid (EC 4.2.1.74), encoded by (ACOX1 and HSD17B4 and ACAA1) or (ACAA1 and ACOX1 and EHHADH) or (ACOX1 and ACAA1 and EHHADH) or (HSD17B4 and ACAA1 and ACOX1). _1 round beta ox - in peroxisome, no fad, 1ste set of beta-ox is by acyl-coa oxidase (passes electrons directly to o2 -> h2o2) peroxisomal (very long chain FA) c22:5,n-3 -> c20:5, n-3 - final '3' in abbreviation indicates omega3 FA 4 step FAO lumped for 2 rounds  also includes EC 1.1.1.35, 1.1.1.211, 1.3.3.6, 4.2.1.17, 4.2.1.74 NJ
- NAD+ + CoA + H2O + Eicosa-5,8,11,14,17-All-Cis-Pentaenoyl Coenzyme A → H+ + NADH + Acetyl Coenzyme A + Stearidonoyl Coenzyme A in the peroxisome. Beta Oxidation of Long Chain Fatty Acid (EC 4.2.1.74), encoded by (ACAA1 and ACOX1 and EHHADH) or (ACOX1 and HSD17B4 and ACAA1) or (ACOX1 and ACAA1 and EHHADH) or (HSD17B4 and ACAA1 and ACOX1). _1 round beta ox, 1 degree loss of sat -> no fad oxidation - in peroxisome, no fad, 1ste set of beta-ox is by acyl-coa oxidase (passes electrons directly to o2 -> h2o2) peroxisomal (very long chain FA) c20:5,n-3 -> c18:4, n-3 - final '3' in abbreviation indicates omega3 FA 4 step FAO lumped for 2 rounds  also includes EC 1.1.1.35, 1.1.1.211, 1.3.3.6, 4.2.1.17, 4.2.1.74 NJ
- 5 NAD+ + 5 CoA + Oxygen + 5 H2O + Stearidonoyl Coenzyme A → 5 H+ + 5 NADH + 5 Acetyl Coenzyme A + Octanoyl Coenzyme A (N-C8:0 Coenzyme A) + Hydrogen Peroxide in the peroxisome. Beta Oxidation of Long Chain Fatty Acid (EC 4.2.1.74), encoded by (ACOX1 and HSD17B4 and ACAA1) or (ACAA1 and ACOX1 and EHHADH) or (ACOX1 and ACAA1 and EHHADH) or (HSD17B4 and ACAA1 and ACOX1). _5 rounds of beta ox, 4 degrees loss of saturation -> only 1 fad oxidized to fadh2 - in peroxisome, no fad, 1ste set of beta-ox is by acyl-coa oxidase (passes electrons directly to o2 -> h2o2) peroxisomal (very long chain FA) c18:4,n-6 -> c8:0, 4 step FAO lumped for 2 rounds  also includes EC 1.1.1.35, 1.1.1.211, 1.3.3.6, 4.2.1.17, 4.2.1.74 NJ
- NAD+ + CoA + Oxygen + H2O + Stearidonoyl Coenzyme A → H+ + NADH + Acetyl Coenzyme A + Hydrogen Peroxide + 4,7,10,13-Hexadecatetraenoyl Coenzyme A in the peroxisome. Fatty Acid Beta Oxidation (C18:4->C16:4), Peroxisomal, encoded by ACOX1 and EHHADH and HSD17B4 and ACAA1. PMID 20558530. peroxisoaml beta oxidation
- Oxygen + 4,7,10,13-Hexadecatetraenoyl Coenzyme A → Hydrogen Peroxide + 2,4,7,10,13-Hexadecapentaenoyl Coenzyme A in the peroxisome. Fatty Acid Beta Oxidation (C16:4->C16:5), Peroxisomal, encoded by ACOX1. PMID 18536048, 17458872. peroxisomal acyl coA oxidase reaction.
- H+ + NADPH + 2,4,7,10,13-Hexadecapentaenoyl Coenzyme A → NADP+ + 3,7,10,13-Hexadecatetraenoyl Coenzyme A in the peroxisome. Fatty Acid Beta Oxidation (C16:5->C16:4), Peroxisomal, encoded by DECR2. PMID 11514237. delta-2,4-dienoyl coA reductase reaction
- 3,7,10,13-Hexadecatetraenoyl Coenzyme A → 2,7,10,13-Hexadecatetraenoyl Coenzyme A in the peroxisome. Isomerization (C16:4), Peroxisomal, encoded by EHHADH or ECI2. PMID 2303409, 10419495. delta3-cis- delta2-trans isomerase
- NAD+ + CoA + H2O + 2,7,10,13-Hexadecatetraenoyl Coenzyme A → H+ + NADH + Acetyl Coenzyme A + 5,8,11-Tetradecatrienoyl Coenzyme A in the peroxisome. Fatty Acid Beta Oxidation (C16:4->C14:3), Peroxisomal, encoded by EHHADH and HSD17B4 and ACAA1. PMID 7876265, 20558530. beta oxidation
- NAD+ + CoA + Oxygen + H2O + 5,8,11-Tetradecatrienoyl Coenzyme A → H+ + NADH + Acetyl Coenzyme A + Hydrogen Peroxide + 3,6,9-Dodecatrienoyl Coenzyme A in the peroxisome. Fatty Acid Beta Oxidation (C14:3->C12:3), Peroxisomal, encoded by ACOX1 and EHHADH and HSD17B4 and ACAA1. PMID 20558530. peroxisomal beta oxidation reaction.
- 3,6,9-Dodecatrienoyl Coenzyme A → 2,6,9-Dodecatrienoyl Coenzyme A in the peroxisome. Isomerization (C12:3), Peroxisomal, encoded by EHHADH or ECI2. PMID 2303409, 10419495. delta-3-cis-delta2-trans isomerase
- NAD+ + CoA + H2O + 2,6,9-Dodecatrienoyl Coenzyme A → H+ + NADH + Acetyl Coenzyme A + 4,7-Decadienoyl Coenzyme A in the peroxisome. Fatty Acid Beta Oxidation (C12:3->C10:2), Peroxisomal, encoded by EHHADH and HSD17B4 and ACAA1. PMID 20558530, 20064629. beta oxidation
- Oxygen + 4,7-Decadienoyl Coenzyme A → Hydrogen Peroxide + 2,4,7-Decatrienoyl Coenzyme A in the peroxisome. Fatty Acid Beta Oxidation (C10:2->C10:3), Peroxisomal, encoded by ACOX1. PMID 18536048, 17458872. peroxisomal acyl coA oxidase reaction.
- H+ + NADPH + 2,4,7-Decatrienoyl Coenzyme A → NADP+ + 3,7-Decadienoyl Coenzyme A in the peroxisome. Fatty Acid Beta Oxidation (C10:3->C10:2), Peroxisomal, encoded by DECR2. PMID 11514237. 2,4-dienoyl coA reductase
- 3,7-Decadienoyl Coenzyme A → 2,7-Decadienoyl Coenzyme A in the peroxisome. Isomerization (C10:2), Peroxisomal, encoded by EHHADH or ECI2. PMID 2303409, 10419495. delta3-cis->delta 2-trans isomerase
- NAD+ + CoA + H2O + 2,7-Decadienoyl Coenzyme A → H+ + NADH + Acetyl Coenzyme A + 5-Octenoyl Coenzyme A in the peroxisome. Fatty Acid Beta Oxidation (C10:2->C8:1), Peroxisomal, encoded by EHHADH and HSD17B4 and ACAA1. PMID 20558530. peroxisomal beta oxidation reaction.
- NAD+ + CoA + Oxygen + H2O + 5-Octenoyl Coenzyme A → H+ + NADH + Acetyl Coenzyme A + Hydrogen Peroxide + 3-Hexenoyl Coenzyme A in the peroxisome. Fatty Acid Beta Oxidation (C8:1->C6:1), Peroxisomal, encoded by ACOX1 and EHHADH and HSD17B4 and ACAA1. PMID 20558530. peroxisomal beta oxidation reaction.
- 3-Hexenoyl Coenzyme A → Trans-Hex-2-Enoyl Coenzyme A in the peroxisome. Isomerization (C6:1), Peroxisomal, encoded by EHHADH or ECI2. PMID 2303409, 10419495. delta3-cis->delta 2-trans isomerase
- Oxygen + (4Z,7Z,10Z,13Z,16Z)-Docosapentaenoyl Coenzyme A → Hydrogen Peroxide + 2,4,7,10,13,16-Docosahexenoyl Coenzyme A in the peroxisome. Fatty Acid Beta Oxidation (C22:5->C22:6), Peroxisomal, encoded by ACOX1. PMID 18536048, 17458872. peroxisomal acyl coA oxidase reaction.
- H+ + NADPH + 2,4,7,10,13,16-Docosahexenoyl Coenzyme A → NADP+ + 3,7,10,13,16-Docosapentenoyl Coenzyme A in the peroxisome. Fatty Acid Beta Oxidation (C22:6->C22:5), Peroxisomal, encoded by DECR2. PMID 11514237. 2,4-dienoyl coA reductase
- 3,7,10,13,16-Docosapentenoyl Coenzyme A → 2,7,10,13,16-Docosapentenoyl Coenzyme A in the peroxisome. Isomerization (C22:5), Peroxisomal, encoded by EHHADH or ECI2. PMID 2303409, 10419495. delta3-cis->delta 2-trans isomerase
- NAD+ + CoA + H2O + 2,7,10,13,16-Docosapentenoyl Coenzyme A → H+ + NADH + Acetyl Coenzyme A + 5,8,11,14-Eicosatetraenoyl Coenzyme A in the peroxisome. Fatty Acid Beta Oxidation (C22:5->C20:4), Peroxisomal, encoded by EHHADH and HSD17B4 and ACAA1. PMID 20064629. peroxisomal beta oxidation
- Oxygen + 5,8,11,14-Eicosatetraenoyl Coenzyme A → Hydrogen Peroxide + 2,5,8,11,14-Eicosapentaenoyl Coenzyme A in the peroxisome. Fatty Acid Beta Oxidation (C20:4->C20:5), Peroxisomal, encoded by ACOX1. PMID 18536048, 17458872. peroxisomal acyl coA oxidase reaction.
- NAD+ + CoA + H2O + 2,5,8,11,14-Eicosapentaenoyl Coenzyme A → H+ + NADH + Acetyl Coenzyme A + 3,6,9,12-Octadecatetraenoyl Coenzyme A in the peroxisome. Fatty Acid Beta Oxidation (C20:5->C18:4), Peroxisomal, encoded by EHHADH and HSD17B4 and ACAA1. PMID 20064629. peroxisomal beta oxidation reaction
- 3,6,9,12-Octadecatetraenoyl Coenzyme A → 2,6,9,12-Octadecatetraenoyl Coenzyme A in the peroxisome. Isomerization (C18:4), Peroxisomal, encoded by EHHADH or ECI2. PMID 2303409, 10419495. delta3-cis->delta 2-trans isomerase
- NAD+ + CoA + H2O + 2,6,9,12-Octadecatetraenoyl Coenzyme A → H+ + NADH + Acetyl Coenzyme A + 4,7,10-Hexadecatrienoyl Coenzyme A in the peroxisome. Fatty Acid Beta Oxidation (C18:4->C16:3), Peroxisomal, encoded by EHHADH and HSD17B4 and ACAA1. PMID 20064629. peroxisomal beta oxidation reaction
- Oxygen + 4,7,10-Hexadecatrienoyl Coenzyme A → Hydrogen Peroxide + 2,4,7,10-Hexadecatetraenoyl Coenzyme A in the peroxisome. Fatty Acid Beta Oxidation (C16:3->C16:4), Peroxisomal, encoded by ACOX1. PMID 18536048, 17458872. peroxisomal acyl coA oxidase reaction.
- H+ + NADPH + 2,4,7,10-Hexadecatetraenoyl Coenzyme A → NADP+ + 3,7,10-Hexadecatrienoyl Coenzyme A in the peroxisome. Fatty Acid Beta Oxidation (C16:4->C16:3), Peroxisomal, encoded by DECR2. PMID 11514237. 2,4-dienoyl coA reductase
- 3,7,10-Hexadecatrienoyl Coenzyme A → 2,7,10-Hexadecatrienoyl Coenzyme A in the peroxisome. Isomerization (C16:3), Peroxisomal, encoded by EHHADH or ECI2. PMID 2303409, 10419495. delta3-cis->delta 2-trans isomerase
- NAD+ + CoA + H2O + 2,7,10-Hexadecatrienoyl Coenzyme A → H+ + NADH + Acetyl Coenzyme A + 5,8-Tetradecadienoyl Coenzyme A in the peroxisome. Fatty Acid Beta Oxidation (C16:3->C14:2), Peroxisomal, encoded by EHHADH and HSD17B4 and ACAA1. PMID 20558530. peroxisomal beta oxidation reaction
- NAD+ + CoA + Oxygen + H2O + 5,8-Tetradecadienoyl Coenzyme A → H+ + NADH + Acetyl Coenzyme A + Hydrogen Peroxide + 3,6-Dodecadienoyl Coenzyme A in the peroxisome. Fatty Acid Beta Oxidation (C14:2->C12:2), Peroxisomal, encoded by ACOX1 and EHHADH and HSD17B4 and ACAA1. PMID 20558530. peroxisomal beta oxidation reaction
- 3,6-Dodecadienoyl Coenzyme A → 2,6-Dodecadienoyl Coenzyme A in the peroxisome. Isomerization (C12:2), Peroxisomal, encoded by EHHADH or ECI2. PMID 2303409, 10419495. delta3-cis->delta 2-trans isomerase
- NAD+ + CoA + H2O + 2,6-Dodecadienoyl Coenzyme A → H+ + NADH + Acetyl Coenzyme A + 4-Decenoyl Coenzyme A in the peroxisome. Fatty Acid Beta Oxidation (C12:2->C10:1), Peroxisomal, encoded by EHHADH and HSD17B4 and ACAA1. PMID 20558530. peroxisomal beta oxidation
- NAD+ + CoA + Oxygen + H2O + Tetracosa-6,9,12,15,18,21-All-Cis-Hexaenoyl Coenzyme A → H+ + NADH + Acetyl Coenzyme A + Hydrogen Peroxide + Cervonyl Coenzyme A in the peroxisome. Beta Oxidation of Long Chain Fatty Acid (EC 4.2.1.74), encoded by (HSD17B4 and ACAA1 and ACOX1) or (ACOX1 and HSD17B4 and ACAA1) or (ACAA1 and ACOX1 and EHHADH) or (ACOX1 and ACAA1 and EHHADH). peroxisomal (very long chain FA) - - in peroxisome, no fad, 1ste set of beta-ox is by acyl-coa oxidase (passes electrons directly to o2 -> h2o2) c24:6 -> c22:6 4 step FAO lumped also includes EC 1.1.1.35, 1.1.1.211, 1.3.3.6, 4.2.1.17, 4.2.1.74 NJ
- NAD+ + CoA + H2O + Cervonyl Coenzyme A → H+ + NADH + Acetyl Coenzyme A + Eicosa-5,8,11,14,17-All-Cis-Pentaenoyl Coenzyme A in the peroxisome. Beta Oxidation of Long Chain Fatty Acid (EC 4.2.1.74), encoded by (HSD17B4 and ACAA1 and ACOX1) or (ACOX1 and HSD17B4 and ACAA1) or (ACAA1 and ACOX1 and EHHADH) or (ACOX1 and ACAA1 and EHHADH). _1 round of beta-oxidation, loses degree of desat, so no fad - in peroxisome, no fad, 1ste set of beta-ox is by acyl-coa oxidase (passes electrons directly to o2 -> h2o2) peroxisomal (very long chain FA) c22:6,n-3 -> c20:5, n-3 4 step FAO lumped also includes EC 1.1.1.35, 1.1.1.211, 1.3.3.6, 4.2.1.17, 4.2.1.74 NJ
- NAD+ + CoA + Oxygen + H2O + Hexacosanoyl Coenzyme A → H+ + NADH + Acetyl Coenzyme A + Tetracosanoyl Coenzyme A + Hydrogen Peroxide in the peroxisome. Beta Oxidation of Long Chain Fatty Acid (EC 4.2.1.74), encoded by (HSD17B4 and ACAA1 and ACOX1) or (ACOX1 and ACAA1 and EHHADH) or (ACOX1 and HSD17B4 and ACAA1) or (ACAA1 and ACOX1 and EHHADH). peroxisomal (very long chain FA) - in peroxisome, no fad, 1ste set of beta-ox is by acyl-coa oxidase (passes electrons directly to o2 -> h2o2) c26:0 -> c24:0 4 step FAO lumped also includes EC 1.1.1.35, 1.1.1.211, 1.3.3.6, 4.2.1.17, 4.2.1.74 -> into pmtcoa NJ
- 2 NAD+ + 2 CoA + Tetracosanoyl Coenzyme A + 2 Oxygen + 2 H2O → 2 H+ + 2 NADH + 2 Acetyl Coenzyme A + 2 Hydrogen Peroxide + Arachidoyl Coenzyme A in the peroxisome. Beta Oxidation of Long Chain Fatty Acid (EC 4.2.1.74), encoded by (ACOX1 and HSD17B4 and ACAA1) or (ACAA1 and ACOX1 and EHHADH) or (ACOX1 and ACAA1 and EHHADH) or (HSD17B4 and ACAA1 and ACOX1). peroxisomal (very long chain FA) - in peroxisome, no fad, 1ste set of beta-ox is by acyl-coa oxidase (passes electrons directly to o2 -> h2o2) c24:0 -> c20:0 4 step FAO lumped for 2 rounds  also includes EC 1.1.1.35, 1.1.1.211, 1.3.3.6, 4.2.1.17, 4.2.1.74 NJ
- NAD+ + CoA + Oxygen + H2O + Arachidoyl Coenzyme A → H+ + NADH + Acetyl Coenzyme A + Hydrogen Peroxide + Stearoyl Coenzyme A (N-C18:0 Coenzyme A) in the peroxisome. Beta Oxidation of Long Chain Fatty Acid (EC 4.2.1.74), encoded by (HSD17B4 and ACAA1 and ACOX1) or (ACOX1 and ACAA1 and EHHADH) or (ACOX1 and HSD17B4 and ACAA1) or (ACAA1 and ACOX1 and EHHADH). peroxisomal (very long chain FA) - in peroxisome, no fad, 1ste set of beta-ox is by acyl-coa oxidase (passes electrons directly to o2 -> h2o2) c20:0 -> c18:0 4 step FAO lumped also includes EC 1.1.1.35, 1.1.1.211, 1.3.3.6, 4.2.1.17, 4.2.1.74 NJ
- NAD+ + CoA + Oxygen + H2O + Stearoyl Coenzyme A (N-C18:0 Coenzyme A) → H+ + NADH + Acetyl Coenzyme A + Palmitoyl Coenzyme A (N-C16:0 Coenzyme A) + Hydrogen Peroxide in the peroxisome. Beta Oxidation of Long Chain Fatty Acid (EC 2.3.1.16), encoded by (ACOX1 and HSD17B4 and ACAA1) or (ACOX1 and ACAA1 and EHHADH) or (ACAA1 and ACOX1 and EHHADH) or (HSD17B4 and ACAA1 and ACOX1). - in peroxisome, no fad, 1ste set of beta-ox is by acyl-coa oxidase (passes electrons directly to o2 -> h2o2) NJ
- Palmitoyl Coenzyme A (N-C16:0 Coenzyme A) + Oxygen → Hydrogen Peroxide + Trans-Hexadec-2-Enoyl Coenzyme A in the peroxisome. Acyl Coenzyme A Oxidase (Hexadecanoyl Coenzyme A), Peroxisomal (EC 1.3.3.6), encoded by ACOX1 or ACOX1. PMID 7876265, 8159712.
- Trans-Hexadec-2-Enoyl Coenzyme A + H2O → 3S-Hydroxyhexadecanoyl Coenzyme A in the peroxisome. (S)-3-Hydroxyhexadecanoyl Coenzyme A Hydro-Lyase (EC 4.2.1.17), encoded by HADHA and EHHADH and ECHS1. PMID 8012501, 8188243.
- NAD+ + 3S-Hydroxyhexadecanoyl Coenzyme A → H+ + NADH + 3-Oxopalmitoyl Coenzyme A in the peroxisome. (S)-3-Hydroxyhexadecanoyl Coenzyme A:NAD+ Oxidoreductase (EC 1.1.1.35), encoded by HADHA and EHHADH and HADH. PMID 10231530, 10329704, 1550553, 1651711, 7150615, 8188243, 8687463, 9553139.
- CoA + 3-Oxopalmitoyl Coenzyme A → Acetyl Coenzyme A + Myristoyl Coenzyme A in the peroxisome. Acetyl Coenzyme A Acyltransferase (Tetradecanoyl Coenzyme A), Peroxisomal (EC 2.3.1.16), encoded by ACAA1. PMID 1679347.
- Myristoyl Coenzyme A + Oxygen → Hydrogen Peroxide + (2E)-Tetradecenoyl Coenzyme A in the peroxisome. Acyl-CoA Oxidase (EC 3.5.4.15), encoded by ACOX3 or ACOX1. PMID 17603022, 6240978, 7876265.
- H2O + (2E)-Tetradecenoyl Coenzyme A → (S)-3-Hydroxytetradecanoyl Coenzyme A in the peroxisome. (S)-3-Hydroxytetradecanoyl Coenzyme A Hydro-Lyase (EC 4.2.1.17), encoded by HADHA and EHHADH and ECHS1. PMID 8012501, 8188243.
- NAD+ + (S)-3-Hydroxytetradecanoyl Coenzyme A → H+ + NADH + 3-Oxotetradecanoyl Coenzyme A in the peroxisome. (S)-3-Hydroxytetradecanoyl Coenzyme A:NAD+ Oxidoreductase (EC 1.1.1.35), encoded by HADHA and EHHADH and HADH. PMID 10231530, 10329704, 1550553, 1651711, 7150615, 8188243, 8687463, 9553139.
- CoA + 3-Oxotetradecanoyl Coenzyme A → Acetyl Coenzyme A + Lauroyl Coenzyme A in the peroxisome. Acetyl Coenzyme A C-Acetyltransferase (Dodecanoyl), Peroxisomal (EC 2.3.1.16), encoded by ACAA1. PMID 1679347.
- Lauroyl Coenzyme A + Oxygen → Hydrogen Peroxide + Trans-Dodec-2-Enoyl Coenzyme A in the peroxisome. Acyl-CoA Oxidase (EC 3.5.4.15), encoded by ACOX3 or ACOX1. PMID 17603022, 6240978, 7876265.
- H2O + Trans-Dodec-2-Enoyl Coenzyme A → (S)-3-Hydroxydodecanoyl Coenzyme A in the peroxisome. (S)-3-Hydroxydodecanoyl Coenzyme A Hydro-Lyase (EC 4.2.1.17), encoded by HADHA and EHHADH and ECHS1. PMID 8012501, 8188243.
- NAD+ + (S)-3-Hydroxydodecanoyl Coenzyme A → H+ + NADH + 3-Oxododecanoyl Coenzyme A in the peroxisome. (S)-3-Hydroxydodecanoyl Coenzyme A:NAD+ Oxidoreductase (EC 1.1.1.35), encoded by HADHA and EHHADH and HADH. PMID 10231530, 10329704, 1550553, 1651711, 7150615, 8188243, 8687463, 9553139.
- CoA + 3-Oxododecanoyl Coenzyme A → Acetyl Coenzyme A + Decanoyl Coenzyme A (N-C10:0 Coenzyme A) in the peroxisome. Acetyl Coenzyme A C-Acyltransferase (Decanoyl Coenzyme A), Peroxisomal (EC 2.3.1.16), encoded by ACAA1. PMID 1679347.
- Decanoyl Coenzyme A (N-C10:0 Coenzyme A) + Oxygen → Hydrogen Peroxide + Trans-Dec-2-Enoyl Coenzyme A in the peroxisome. Acyl-CoA Oxidase (EC 2.4.1.25), encoded by ACOX3 or ACOX1. PMID 17603022, 6240978, 7876265.
- NAD+ + CoA + Decanoyl Coenzyme A (N-C10:0 Coenzyme A) + Oxygen + H2O → H+ + NADH + Acetyl Coenzyme A + Octanoyl Coenzyme A (N-C8:0 Coenzyme A) + Hydrogen Peroxide in the peroxisome. Fatty Acid Beta Oxidation (C10->C8), Peroxisomal, encoded by ACOX1 and EHHADH and HSD17B4 and ACAA1. PMID 11411544. CPT1,CACT and CPT2 in mitochondria then tranports it to mitochondrial matrix where it is further oxidized.